KBase model GCF_000007905.1: Phenylalanine, tyrosine and tryptophan biosynthesis
Organism: Helicobacter hepaticus ATCC 51449
19 reactions and 16 genes.
The model file names no subsystems; reactions are grouped by the subsystem or pathway that their identifiers have in BiGG, VMH, KEGG or MetaCyc, so a group may be only a fragment of its pathway.

1. ATP:shikimate 3-phosphotransferase (rxn01739_c0), EC 2.7.1.71
   ATP + Shikimate <-> ADP + H+ + 3-phosphoshikimate  (cytosol)
   Genes: HH_RS03115

2. Phosphoenolpyruvate:3-phosphoshikimate 5-O-(1-carboxyvinyl)-transferase (rxn02476_c0), EC 2.5.1.19
   Phosphoenolpyruvate + 3-phosphoshikimate <-> Phosphate + 5-O--1-Carboxyvinyl-3-phosphoshikimate  (cytosol)
   Genes: HH_RS00695

3. 5-O-(1-Carboxyvinyl)-3-phosphoshikimate phosphate-lyase (chorismate-forming) (rxn01255_c0), EC 4.2.3.5
   5-O--1-Carboxyvinyl-3-phosphoshikimate -> Phosphate + Chorismate  (cytosol)
   Genes: HH_RS03475

4. Chorismate pyruvate-lyase (amino-accepting) (rxn00727_c0), EC 4.1.3.27
   L-Glutamine + Chorismate -> Pyruvate + L-Glutamate + H+ + Anthranilate  (cytosol)
   Genes: HH_RS01570 and HH_RS01565

5. N-(5-Phospho-D-ribosyl)anthranilate:pyrophosphate phosphoribosyl-transferase (rxn00791_c0), EC 2.4.2.18
   Anthranilate + PRPP -> PPi + H+ + N-5-phosphoribosyl-anthranilate  (cytosol)
   Genes: HH_RS01565

6. N-(5-Phospho-beta-D-ribosyl)anthranilate ketol-isomerase (rxn02508_c0), EC 5.3.1.24
   N-5-phosphoribosyl-anthranilate <-> 1-(2-carboxyphenylamino)-1-deoxyribulose 5-phosphate  (cytosol)
   Genes: HH_RS00010

7. 1-(2-Carboxyphenylamino)-1-deoxy-D-ribulose-5-phosphate carboxy-lyase(cyclizing) (rxn02507_c0), EC 4.1.1.48
   H+ + 1-(2-carboxyphenylamino)-1-deoxyribulose 5-phosphate -> H2O + CO2 + Indoleglycerol phosphate  (cytosol)
   Genes: HH_RS00010 and HH_RS04870

8. (1S,2R)-1-C-(indol-3-yl)glycerol 3-phosphate D-glyceraldehyde-3-phosphate-lyase (rxn01682_c0), EC 4.1.2.8, 4.2.1.20
   Indoleglycerol phosphate <-> Glyceraldehyde3-phosphate + indol  (cytosol)
   Genes: HH_RS06850 and HH_RS06845

9. L-serine hydro-lyase (adding indole; L-tryptophan-forming) (rxn00474_c0), EC 4.2.1.122, 4.2.1.20
   L-Serine + indol -> H2O + L-Tryptophan  (cytosol)
   Genes: HH_RS06850 and HH_RS06845

10. chorismate pyruvate-lyase (amino-accepting; anthranilate-forming) (rxn00726_c0), EC 4.1.3.27
   NH3 + Chorismate -> H2O + Pyruvate + H+ + Anthranilate  (cytosol)
   Genes: HH_RS01570 and HH_RS01565

11. Chorismate pyruvatemutase (rxn01256_c0), EC 5.4.99.5
   Chorismate -> Prephenate  (cytosol)

12. Prephenate:NAD+ oxidoreductase(decarboxylating) (rxn01268_c0), EC 1.3.1.12
   NAD + Prephenate -> NADH + CO2 + p-hydroxyphenylpyruvate  (cytosol)
   Genes: HH_RS04900

13. Prephenate:NADP+ oxidoreductase(decarboxylating) (rxn01269_c0), EC 1.3.1.13
   NADP + Prephenate -> NADPH + CO2 + p-hydroxyphenylpyruvate  (cytosol)
   Genes: HH_RS04900

14. prephenate hydro-lyase (decarboxylating; phenylpyruvate-forming) (rxn01000_c0), EC 4.2.1.51, 4.2.1.91
   H+ + Prephenate -> H2O + CO2 + Phenylpyruvate  (cytosol)
   Genes: HH_RS07315

15. L-arogenate:2-oxoglutarate aminotransferase (rxn01270_c0), EC 2.6.1.57, 2.6.1.78
   Oxaloacetate + Pretyrosine <-> L-Aspartate + Prephenate  (cytosol)
   Genes: HH_RS03040

16. Shikimate:NADP+ 3-oxidoreductase (rxn01740_c0), EC 1.1.1.25, 1.1.1.282
   NADP + Shikimate <-> NADPH + H+ + 3-Dehydroshikimate  (cytosol)
   Genes: HH_RS06035

17. Phosphoenolpyruvate:D-erythrose-4-phosphate C-(1-carboxyvinyl)transferase (phosphate hydrolysing, 2-carboxy-2-oxoethyl-forming) (rxn01332_c0), EC 2.5.1.54, 4.1.2.15
   H2O + Phosphoenolpyruvate + D-Erythrose4-phosphate -> Phosphate + DAHP  (cytosol)
   Genes: HH_RS07540

18. 2-Dehydro-3-deoxy-D-arabino-heptonate 7-phosphate phosphate-lyase (cyclyzing) (rxn02212_c0), EC 4.2.3.4
   DAHP -> Phosphate + 5-Dehydroquinate  (cytosol)
   Genes: HH_RS04315

19. 3-Dehydroquinate hydro-lyase (rxn02213_c0), EC 4.2.1.10
   5-Dehydroquinate -> H2O + 3-Dehydroshikimate  (cytosol)
   Genes: HH_RS04650

Genes: HH_RS06850, HH_RS06845, HH_RS03115, HH_RS04900, HH_RS04315, HH_RS01570, HH_RS01565, HH_RS06035, HH_RS07315, HH_RS03475, HH_RS03040, HH_RS00010, HH_RS00695, HH_RS04650, HH_RS07540, HH_RS04870